AGORA 1.03 Alistipes shahii WAL 8301: genome-scale metabolic model of Alistipes shahii WAL 8301
AGORA reconstructs the metabolism of human gut microbes semi-automatically (Magnusdottir et al. 2017, PMID 27893703).

The model has 1066 reactions, 953 metabolites and 630 genes. Metabolites by compartment: cytosol 857, extracellular space 96.

Subsystems (reactions, genes):
- Glycerophospholipid metabolism: 105, 22
- Fatty acid synthesis: 105, 9
- Transport, extracellular: 104, 40
- Exchange/demand reaction: 103, 99
- Nucleotide interconversion: 60, 27
- Cell wall biosynthesis: 40, 21
- Lipopolysaccharide biosynthesis: 30, 11
- Folate metabolism: 27, 18
- Glycolysis/gluconeogenesis: 25, 31
- Valine, leucine, and isoleucine metabolism: 24, 15
- Pyrimidine synthesis: 24, 16
- NAD metabolism: 20, 17
- Peptide metabolism: 18, 3
- Arginine and proline metabolism: 17, 16
- Methionine and cysteine metabolism: 17, 11
- Glycine, serine, alanine, and threonine metabolism: 17, 19
- Histidine metabolism: 17, 15
- Pyruvate metabolism: 16, 14
- Starch and sucrose metabolism: 16, 25
- Pentose phosphate pathway: 14, 17
- Vitamin B2 metabolism: 14, 13
- Vitamin B6 metabolism: 13, 11
- Citric acid cycle: 13, 15
- Purine synthesis: 12, 12
- CoA synthesis: 11, 10
- Pentose and glucuronate interconversions: 11, 15
- Phenylalanine metabolism: 11, 13
- Aminosugar metabolism: 10, 20
- Terpenoid backbone biosynthesis: 10, 7
- Pyrimidine catabolism: 10, 6
- Propanoate metabolism: 9, 11
- Vitamin B12 metabolism: 9, 4
- Alanine and aspartate metabolism: 9, 10
- Reactions with no subsystem: 9, 23
- Lysine metabolism: 8, 5
- Purine catabolism: 8, 5
- Fructose and mannose metabolism: 8, 9
- Urea cycle: 7, 7
- Ubiquinone and other terpenoid-quinone biosynthesis: 7, 2
- Galactose metabolism: 6, 14
- Glutamate metabolism: 6, 7
- Plant polysaccharide degradation: 5, 8
- Tyrosine metabolism: 5, 3
- beta-Alanine metabolism: 4, 3
- Cholesterol metabolism: 4, 2
- Inositol phosphate metabolism: 4, 3
- Glutathione metabolism: 3, 4
- Glyoxylate and dicarboxylate metabolism: 3, 3
- Nucleotide salvage pathway: 3, 2
- ROS detoxification: 3, 6
- Thiamine metabolism: 3, 4
- Aminobenzoate degradation: 2, 2
- Fatty acid oxidation: 2, 3
- Butanoate metabolism: 2, 2
- Nucleotide sugar metabolism: 2, 6
- Miscellaneous: 2, 1
- Squalene and cholesterol synthesis: 2, 3
- Unassigned: 2, 3
- Others: 2, 2
- Tryptophan metabolism: 2, 2
- Biotin metabolism: 1, 1
- Benzoate degradation: 1, 1
- Methane metabolism: 1, 2
- Ascorbate and aldarate metabolism: 1, 4
- tRNA Charging: 1, 1
- Tetrahydrobiopterin metabolism: 1, 1
- O-Glycan degradation: 1, 7
- Oxidative phosphorylation: 1, 0
- Carbon fixation in photosynthetic organisms: 1, 1
- Steroid metabolism: 1, 1
- Sulfur metabolism: 1, 1

Biomass reaction biomass399: 0.0030965 10-Formyltetrahydrofolate + 0.0030965 2-Demethylmenaquinone 8 + 0.0030965 5-Methyltetrahydrofolate + 0.0030965 acyl carrier protein + 0.025011 Peptidoglycan polymer (n subunits) + 0.0030965 Adenosylcobalamin + 0.42793 L-alanine + 0.0030965 S-Adenosyl-L-methionine + 0.2467 L-argininium(1+) + 0.20083 L-asparagine + 0.20083 L-aspartate(1-) + 40.1102 ATP + 0.0030965 calcium(2+) + 0.0030965 Chloride + 0.010648 cardiolipin (tetraoctadecanoyl, n-C18:0) + 0.010648 cardiolipin (14-methyl-hexadecanoyl, anteiso-C17) + 0.010648 cardiolipin (15-methyl-hexadecanoyl, iso-C17) + 0.0030965 Coenzyme A + 0.0030965 Co2+ + 0.025011 core oligosaccharide lipid A + 0.084104 CTP + 0.0030965 Cu2+ + 0.076146 L-cysteine + 0.014155 dATP + 0.017884 dCTP + 0.017884 dGTP + DNA replication + 0.014155 dTTP + 0.0030965 Flavin adenine dinucleotide oxidized + 0.0030965 Fe2+ + 0.0030965 Fe3+ + 0.21909 L-glutamine + 0.21909 L-glutamate(1-) + 0.50987 Glycine + 0.0030965 Reduced glutathione + 0.13541 GTP + 35.5403 Water + 0.079264 L-histidine + 0.2418 L-isoleucine + 0.0030965 potassium + 0.37539 L-leucine + 0.28544 L-lysinium(1+) + 0.1278 L-methionine + 0.0030965 magnesium + 0.0030965 Mn2+ + 0.0030965 Menaquinone 8 + 0.0030965 Nicotinamide adenine dinucleotide + 0.0030965 Nicotinamide adenine dinucleotide phosphate + 0.010648 phosphatidylethanolamine (dioctadecanoyl, n-C18:0) + 0.010648 Phosphatidylethanolamine (14-methyl-hexadecanoyl, anteiso-C17) + 0.010648 Phosphatidylethanolamine (15-methyl-hexadecanoyl, iso-C17) + 0.010648 Phosphatidylglycerol (dioctadecanoyl, n-C18:0) + 0.010648 Phosphatidylglycerol (14-methyl-hexadecanoyl, anteiso-C17) + 0.010648 Phosphatidylglycerol (15-methyl-hexadecanoyl, iso-C17) + 0.15452 L-phenylalanine + 0.0030965 Protoheme + 0.18435 L-proline + Protein biosynthesis + 0.0030965 Putrescine + 0.0030965 Pyridoxal 5-phosphate + 0.0030965 Ubiquinone-8 + 0.0030965 Riboflavin + RNA transcription + 0.17946 L-serine + 0.0030965 Siroheme + 0.0030965 sulfate + 0.0030965 Spermidine + 0.0030965 5,6,7,8-Tetrahydrofolate + 0.0030965 Thiamine diphosphate + 0.21107 L-threonine + 0.047202 L-tryptophan + 0.12068 L-tyrosine + 0.025011 Undecaprenyl diphosphate + 0.090832 UTP + 0.35223 L-valine + 0.0030965 Zinc => 0.025011 Peptidoglycan polymer (n-1 subunits) + 40 ADP + 0.0030965 apoprotein + Produced biomass + 0.0030965 Cobinamide + 0.0030965 5,6-Dimethylbenzimidazole + 40 proton + 39.9969 hydrogenphosphate + 0.4846 Diphosphate